One subsystem of m9-EX_glc_e:7.44-controlContext_Model (extrevaro/e-merlin), a genome-scale metabolic model of Pseudomonas putida KT2440: 44 reactions and 25 genes.
The model file names no subsystems; reactions are grouped by the subsystem or pathway that their identifiers have in BiGG, VMH, KEGG or MetaCyc, so a group may be only a fragment of its pathway.

1. Acyl-CoA dehydrogenase (octadecanoyl-CoA)
   FAD + Stearoyl-CoA (n-C18:0CoA) <=> FADH2 + Trans-Octadec-2-enoyl-CoA  (cytosol)
   Genes: PP_0368 or PP_1893

2. 3-hydroxyacyl-CoA dehydratase (3-hydroxyoctadecanoyl-CoA), EC 4.2.1.134, 4.2.1.17
   (S)-3-Hydroxyoctadecanoyl-CoA <=> H2O + Trans-Octadec-2-enoyl-CoA  (cytosol)
   Genes: PP_2136 or PP_2217

3. 3-hydroxyacyl-CoA dehydratase (3-hydroxyoctanoyl-CoA), EC 4.2.1.17, 4.2.1.74
   (S)-3-Hydroxyoctanoyl-CoA <=> H2O + Trans-Oct-2-enoyl-CoA  (cytosol)
   Genes: PP_2047 or PP_2136 or PP_2217

4. Acyl-CoA dehydrogenase (octanoyl-CoA), EC 1.3.3.6, 1.3.8.7, 1.3.8.8
   FAD + Octanoyl-CoA (n-C8:0CoA) <=> FADH2 + Trans-Oct-2-enoyl-CoA  (cytosol)
   Genes: PP_1893 or PP_2039 or PP_2048

5. 3-hydroxyacyl-CoA dehydratase (3-hydroxydecanoyl-CoA), EC 4.2.1.17, 4.2.1.74
   (S)-3-Hydroxydecanoyl-CoA <=> Trans-Dec-2-enoyl-CoA + H2O  (cytosol)
   Genes: PP_2047 or PP_2136 or PP_2217

6. Acyl-CoA dehydrogenase (decanoyl-CoA), EC 1.3.99.3
   Decanoyl-CoA (n-C10:0CoA) + FAD <=> Trans-Dec-2-enoyl-CoA + FADH2  (cytosol)
   Genes: PP_1893 or PP_2039 or PP_2048 or PP_2437

7. 3-hydroxyacyl-CoA dehydratase (3-hydroxydodecanoyl-CoA), EC 4.2.1.17, 4.2.1.74
   (S)-3-Hydroxydodecanoyl-CoA <=> Trans-Dodec-2-enoyl-CoA + H2O  (cytosol)
   Genes: PP_2047 or PP_2136 or PP_2217

8. Acyl-CoA dehydrogenase (dodecanoyl-CoA), EC 1.3.3.6, 1.3.8.7, 1.3.8.8
   Dodecanoyl-CoA (n-C12:0CoA) + FAD <=> Trans-Dodec-2-enoyl-CoA + FADH2  (cytosol)
   Genes: PP_1893 or PP_2039 or PP_2048 or PP_2437

9. 3-hydroxyacyl-CoA dehydratase (3-hydroxytetradecanoyl-CoA), EC 4.2.1.17, 4.2.1.74
   (S)-3-Hydroxytetradecanoyl-CoA <=> H2O + Trans-Tetradec-2-enoyl-CoA  (cytosol)
   Genes: PP_2047 or PP_2136 or PP_2217

10. Acyl-CoA dehydrogenase (tetradecanoyl-CoA), EC 1.3.3.6, 1.3.8.7, 1.3.8.8
   FAD + Tetradecanoyl-CoA (n-C14:0CoA) <=> FADH2 + Trans-Tetradec-2-enoyl-CoA  (cytosol)
   Genes: PP_1893 or PP_2039 or PP_2048 or PP_2437

11. 3-hydroxyacyl-CoA dehydratase (3-hydroxyhexadecanoyl-CoA), EC 4.2.1.17, 4.2.1.74
   (S)-3-Hydroxyhexadecanoyl-CoA <=> H2O + Trans-Hexadec-2-enoyl-CoA  (cytosol)
   Genes: PP_2136 or PP_2217

12. Acyl-CoA dehydrogenase (hexadecanoyl-CoA), EC 1.3.3.6, 1.3.8.7, 1.3.8.8
   FAD + Palmitoyl-CoA (n-C16:0CoA) <=> FADH2 + Trans-Hexadec-2-enoyl-CoA  (cytosol)
   Genes: PP_0368 or PP_1893

13. 3-hydroxyacyl-CoA dehydrogenase (acetoacetyl-CoA), EC 1.1.1.35
   (S)-3-Hydroxybutanoyl-CoA + NAD+ => Acetoacetyl-CoA + H+ + NADH  (cytosol)
   Genes: PP_2136 or PP_2214 or PP_3755

14. 3-ketoacyl-CoA thiolase, EC 2.3.1.9
   Acetoacetyl-CoA + CoA => 2 Acetyl-CoA  (cytosol)
   Genes: PP_2137 or PP_2215

15. Beta-ketoacyl-ACP synthase (2), EC 2.3.1.180
   Acetyl-CoA + H+ + Malonyl-[acyl-carrier protein] => Acetoacetyl-ACP + CO2 + CoA  (cytosol)
   Genes: PP_4379 or PP_4545

16. Acetyl-CoA C-acetyltransferase, EC 2.3.1.9
   2 Acetyl-CoA <=> Acetoacetyl-CoA + CoA  (cytosol)
   Genes: PP_2051 or PP_3754 or PP_4636

17. Acetyl-CoA carboxylase, EC 6.4.1.2
   Acetyl-CoA + ATP C10H12N5O13P3 + Bicarbonate => ADP C10H12N5O10P2 + H+ + Malonyl CoA C24H33N7O19P3S + Phosphate  (cytosol)
   Genes: PP_0558 and PP_0559 and PP_1607 and PP_1996

18. Malonyl-CoA-ACP transacylase, EC 2.3.1.-, 2.3.1.0, 2.3.1.39
   Acyl carrier protein + Malonyl CoA C24H33N7O19P3S <=> CoA + Malonyl-[acyl-carrier protein]  (cytosol)
   Genes: PP_1913 and PP_1915

19. Beta-ketoacyl-ACP synthase, EC 2.3.1.-, 2.3.1.179, 2.3.1.180
   Acetyl-ACP + H+ + Malonyl-[acyl-carrier protein] => Acyl carrier protein + Acetoacetyl-ACP + CO2  (cytosol)
   Genes: PP_4175

20. Malonyl-ACP decarboxylase, EC 2.3.1, 4.1.1.87
   H+ + Malonyl-[acyl-carrier protein] => Acetyl-ACP + CO2  (cytosol)
   Genes: PP_4175

21. 3-hydroxyacyl-CoA dehydrogenase (3-oxohexanoyl-CoA), EC 1.1.1.211, 1.1.1.35
   (S)-3-Hydroxyhexanoyl-CoA + NAD+ => 3-Oxohexanoyl-CoA + H+ + NADH  (cytosol)
   Genes: PP_2136 or PP_2214

22. 3-ketoacyl-CoA thiolase
   3-Oxohexanoyl-CoA + CoA => Acetyl-CoA + Butanoyl-CoA  (cytosol)
   Genes: PP_2137 or PP_2215

23. Acyl-CoA dehydrogenase (butanoyl-CoA), EC 1.3.3.6, 1.3.8.1, 1.3.8.7
   Butanoyl-CoA + FAD <=> Crotonoyl-CoA + FADH2  (cytosol)
   Genes: PP_1893 or PP_2216

24. 3-hydroxyacyl-CoA dehydratase (3-hydroxybutanoyl-CoA), EC 4.2.1.150, 4.2.1.17, 4.2.1.55
   (S)-3-Hydroxybutanoyl-CoA <=> Crotonoyl-CoA + H2O  (cytosol)
   Genes: PP_2136 or PP_2217

25. 3-hydroxyacyl-CoA dehydrogenase (3-oxooctanoyl-CoA), EC 1.1.1.211, 1.1.1.35
   (S)-3-Hydroxyoctanoyl-CoA + NAD+ => 3-Oxooctanoyl-CoA + H+ + NADH  (cytosol)
   Genes: PP_2136 or PP_2214

26. 3-ketoacyl-CoA thiolase
   3-Oxooctanoyl-CoA + CoA => Acetyl-CoA + Hexanoyl-CoA (n-C6:0CoA)  (cytosol)
   Genes: PP_2137 or PP_2215

27. Acyl-CoA dehydrogenase (hexanoyl-CoA), EC 1.3.99.3
   FAD + Hexanoyl-CoA (n-C6:0CoA) <=> FADH2 + Trans-Hex-2-enoyl-CoA  (cytosol)
   Genes: PP_1893 or PP_2039 or PP_2048 or PP_2216

28. 3-hydroxyacyl-CoA dehydratase (3-hydroxyhexanoyl-CoA), EC 4.2.1.17, 4.2.1.74
   (S)-3-Hydroxyhexanoyl-CoA <=> H2O + Trans-Hex-2-enoyl-CoA  (cytosol)
   Genes: PP_2047 or PP_2136 or PP_2217

29. 3-hydroxyacyl-CoA dehydrogenase (3-oxodecanoyl-CoA), EC 1.1.1.211, 1.1.1.35
   (S)-3-Hydroxydecanoyl-CoA + NAD+ => 3-Oxodecanoyl-CoA + H+ + NADH  (cytosol)
   Genes: PP_2136 or PP_2214

30. 3-ketoacyl-CoA thiolase
   3-Oxodecanoyl-CoA + CoA => Acetyl-CoA + Octanoyl-CoA (n-C8:0CoA)  (cytosol)
   Genes: PP_2137 or PP_2215

31. 3-hydroxyacyl-CoA dehydrogenase (3-oxododecanoyl-CoA), EC 1.1.1.211, 1.1.1.35
   (S)-3-Hydroxydodecanoyl-CoA + NAD+ => 3-Oxododecanoyl-CoA + H+ + NADH  (cytosol)
   Genes: PP_2136 or PP_2214

32. 3-ketoacyl-CoA thiolase
   3-Oxododecanoyl-CoA + CoA => Acetyl-CoA + Decanoyl-CoA (n-C10:0CoA)  (cytosol)
   Genes: PP_2137 or PP_2215

33. 3-hydroxyacyl-CoA dehydrogenase (3-oxotetradecanoyl-CoA), EC 1.1.1.211, 1.1.1.35
   (S)-3-Hydroxytetradecanoyl-CoA + NAD+ => 3-Oxotetradecanoyl-CoA + H+ + NADH  (cytosol)
   Genes: PP_2136 or PP_2214

34. 3-ketoacyl-CoA thiolase
   3-Oxotetradecanoyl-CoA + CoA => Acetyl-CoA + Dodecanoyl-CoA (n-C12:0CoA)  (cytosol)
   Genes: PP_2137 or PP_2215

35. 3-hydroxyacyl-CoA dehydrogenase (3-oxohexadecanoyl-CoA), EC 1.1.1.211, 1.1.1.35
   (S)-3-Hydroxyhexadecanoyl-CoA + NAD+ => 3-Oxohexadecanoyl-CoA + H+ + NADH  (cytosol)
   Genes: PP_2136 or PP_2214

36. 3-ketoacyl-CoA thiolase
   3-Oxohexadecanoyl-CoA + CoA => Acetyl-CoA + Tetradecanoyl-CoA (n-C14:0CoA)  (cytosol)
   Genes: PP_2137 or PP_2215

37. 3-hydroxyacyl-CoA dehydrogenase (3-oxooctadecanoyl-CoA), EC 1.1.1.35
   (S)-3-Hydroxyoctadecanoyl-CoA + NAD+ => 3-Oxooctadecanoyl-CoA + H+ + NADH  (cytosol)
   Genes: PP_2136 or PP_2217

38. Acetyl-CoA acyltransferase (hexadecanoyl-CoA), (r)
   3-Oxooctadecanoyl-CoA + CoA => Acetyl-CoA + Palmitoyl-CoA (n-C16:0CoA)  (cytosol)
   Genes: PP_2137 or PP_2215

39. 3-hydroxyacyl-CoA dehydrogenase (3-hydroxyacyl-CoA dehydrogenase (3-oxovaleryl-CoA))
   3-Hydroxypentoyl-CoA + NAD+ => 3-Ocopentanoyl-CoA + H+ + NADH  (cytosol)
   Genes: PP_2136 or PP_2214

40. Acetyl-CoA C-acyltransferase (3-oxovaleryl-CoA)
   3-Ocopentanoyl-CoA + CoA => Acetyl-CoA + Propanoyl-CoA  (cytosol)
   Genes: PP_2137 or PP_2215

41. 3-cis-2-trans-enoyl-CoA isomerase, EC 5.3.3.8
   Hexadecenoyl-CoA (n-C16:1CoA) => Trans-Hexadec-2-enoyl-CoA  (cytosol)
   Genes: PP_2136

42. 3-cis-2-trans-enoyl-CoA isomerase, EC 5.3.3.8
   Octadecenoyl-CoA (n-C18:1CoA) => Trans-Octadec-2-enoyl-CoA  (cytosol)
   Genes: PP_2136

43. 3-cis-2-trans-enoyl-CoA isomerase, EC 5.3.3.8
   Tetradecenoyl-CoA (n-C14:1CoA) => Trans-Tetradec-2-enoyl-CoA  (cytosol)
   Genes: PP_2136

44. 3-hydroxyacyl-CoA dehydratase (3-hydroxypentanoyl-CoA)
   3-Hydroxypentoyl-CoA <=> H2O + Pent-2-enoyl-CoA  (cytosol)
   Genes: PP_2136 or PP_2217

Genes: PP_1893, PP_2039, PP_2048, PP_2437, PP_0368, PP_2047, PP_2136, PP_2217, PP_2214, PP_3755, PP_4175, PP_4379, PP_4545, PP_2137, PP_2215, PP_1913, PP_1915, PP_2051, PP_3754, PP_4636, PP_0558, PP_0559, PP_1607, PP_1996, PP_2216

Subsystem: Membrane Lipid Metabolism